IMPSYN-HIGH-HCO3 in an organism or community that the file does not name
Subsystem of L_lactis_NZ9000 (DriesClose/Validation-PaRMMoSaHN), a genome-scale metabolic model of an organism or community that the file does not name. It holds 6 reactions and 4 genes.

1. N6-(1,2-dicarboxyethyl)AMP AMP-lyase (fumarate-forming) (rxn00800_c0), EC 4.3.2.2
   Adenylosuccinate <=> AMP + Fumarate  (cytosol)
   Genes: KDHFCO_04125

2. 1-(5'-Phosphoribosyl)-5-amino-4-(N-succinocarboxamide)-imidazole AMP-lyase (rxn03136_c0), EC 4.3.2.2
   SAICAR <=> H+ + Fumarate + AICAR  (cytosol)
   Genes: KDHFCO_04125

3. 10-Formyltetrahydrofolate:5'-phosphoribosyl-5-amino-4-imidazolecarboxamide formyltransferase (rxn03137_c0), EC 2.1.2.3
   10-Formyltetrahydrofolate + AICAR <=> Tetrahydrofolate + FAICAR  (cytosol)
   Genes: KDHFCO_05210

4. IMP 1,2-hydrolase (decyclizing) (rxn00832_c0), EC 3.5.4.10
   H2O + IMP <=> FAICAR  (cytosol)
   Genes: KDHFCO_05210

5. NCAIR synthetase and NCAIR mutase (rxn05229_c0), EC 6.3.4.18
   ATP + H2CO3 + AIR => Phosphate + H+ + ADP + 5'-Phosphoribosyl-4-carboxy-5-aminoimidazole  (cytosol)
   Genes: KDHFCO_05250

6. 1-(5-Phosphoribosyl)-5-amino-4-carboxyimidazole:L-aspartate ligase (ADP-forming) (rxn03147_c0), EC 6.3.2.6
   ATP + L-Aspartate + 5'-Phosphoribosyl-4-carboxy-5-aminoimidazole => Phosphate + H+ + ADP + SAICAR  (cytosol)
   Genes: KDHFCO_05085